One subsystem of Path2Models BMID000000142817, a genome-scale metabolic model of Helicobacter pylori Rif2: 12 reactions and 7 genes.
The model assigns no subsystems; reactions are grouped by the KEGG pathway of their KEGG reaction, so a group may be only a fragment of its pathway. Arrows are two-way because the pipeline did not curate directions.

- Iminoaspartate + glycerone phosphate <=> 2 H2O + quinolinate(2-) + phosphate in the intracellular. glycerone phosphate:iminosuccinate alkyltransferase (cyclizing) (EC 2.5.1.72), encoded by C730_07010. KEGG R04292.
- 2 H(+) + 5-phosphoribosyl diphosphate + quinolinate(2-) <=> diphosphate(3-) + CO(2) + nicotinate beta-D-ribonucleotide in the intracellular. Nicotinate-nucleotide:pyrophosphate phosphoribosyltransferase (carboxylating) (EC 2.4.2.19), encoded by C730_07005. KEGG R03348.
- nicotinate beta-D-ribonucleotide + H2O <=> beta-D-ribosylnicotinate + phosphate in the intracellular. Nicotinate D-ribonucleotide phosphohydrolase (EC 3.1.3.5), encoded by C730_04790. KEGG R03346.
- H(+) + nicotinate + alpha-D-ribose 1-phosphate(2-) <=> beta-D-ribosylnicotinate + phosphate in the intracellular. Nicotinate D-ribonucleoside:orthophosphate ribosyltransferase (EC 2.4.2.1), encoded by C730_06095. KEGG R02295.
- H(+) + nicotinate beta-D-ribonucleotide + ATP <=> diphosphate(3-) + deamido-NAD(2-) in the intracellular. ATP:nicotinamide-nucleotide adenylyltransferase (EC 2.7.7.1, 2.7.7.18), encoded by C730_06910. KEGG R03005.
- H(+) + diphosphate(3-) + AMP + NAD(+) <=> NH4(+) + ATP + deamido-NAD(2-) in the intracellular. deamido-NAD+:ammonia ligase (AMP-forming) (EC 6.3.1.5, 6.3.5.1), encoded by C730_01665. KEGG R00189.
- H2O + ATP + deamido-NAD(2-) + L-glutamine zwitterion <=> H(+) + diphosphate(3-) + AMP + NAD(+) + L-glutamate in the intracellular. Deamido-NAD+:L-glutamine amido-ligase (AMP-forming) (EC 6.3.1.5, 6.3.5.1), encoded by C730_01665. KEGG R00257.
- H(+) + ATP + beta-nicotinamide D-ribonucleotide <=> diphosphate(3-) + NAD(+) in the intracellular. ATP:nicotinamide-nucleotide adenylyltransferase (EC 2.7.7.1, 2.7.7.18), encoded by C730_06910. KEGG R00137.
- H(+) + NADP(+) + ADP <=> ATP + NAD(+) in the intracellular. ATP:NAD+ 2'-phosphotransferase (EC 2.7.1.23), encoded by C730_07210. KEGG R00104.
- NADPH + NAD(+) <=> NADH(2-) + NADP(+) in the intracellular. NADPH:NAD+ oxidoreductase (EC 1.6.1.1, 1.6.1.2), encoded by C730_07210. KEGG R00112.
- H2O + beta-nicotinamide D-ribonucleotide <=> beta-nicotinamide D-riboside + phosphate in the intracellular. Nicotinamide ribonucleotide phosphohydrolase (EC 3.1.3.5), encoded by C730_04790. KEGG R02323.
- H(+) + nicotinamide + alpha-D-ribose 1-phosphate(2-) <=> beta-nicotinamide D-riboside + phosphate in the intracellular. N-Ribosylnicotinamide:orthophosphate ribosyltransferase (EC 2.4.2.1), encoded by C730_06095. KEGG R02294.

Subsystem: Nicotinate and nicotinamide metabolism